One subsystem of Path2Models BMID000000142361, a genome-scale metabolic model of Helicobacter pylori 2017: 1 reaction and 1 gene.
The model assigns no subsystems; reactions are grouped by the KEGG pathway of their KEGG reaction, so a group may be only a fragment of its pathway. Arrows are two-way because the pipeline did not curate directions.

- H2O + benzamide <-> NH4(+) + benzoate in the intracellular. Acylamide aminohydrolase (EC 3.5.1.13, 3.5.1.4, 3.5.5.1), encoded by hp2017_0301.

Subsystem: Aminobenzoate degradation